Reactions with no subsystem in Isoalcanivorax pacificus (part 1 of 2)
Subsystem of Alcanivorax-pacificus (paromita98/RECONSTRUCTION-OF-GENOME-SCALE-METABOLIC-MODEL), a genome-scale metabolic model of Isoalcanivorax pacificus. It holds 190 reactions and 82 genes.

1. D-Glucose-ABC transport (rxn05147_c0), EC 7.5.2.-
   H2O [cytosol] + ATP [cytosol] + D-Glucose [extracellular space] => Phosphate [cytosol] + H+ [cytosol] + ADP [cytosol] + D-Glucose [cytosol]
   Genes: NZ_CP004387_1_779925_781001
   MetaNetX MNXR100236

2. sulfate-transporting ATPase (rxn05153_c0), EC 3.6.3.25
   H2O [cytosol] + ATP [cytosol] + Sulfate [extracellular space] => Phosphate [cytosol] + H+ [cytosol] + ADP [cytosol] + Sulfate [cytosol]
   Genes: NZ_CP004387_1_3081250_3082284 or NZ_CP004387_1_3121485_3120445 or NZ_CP004387_1_3124258_3123308 or NZ_CP004387_1_779925_781001
   MetaNetX MNXR104655

3. sulfate transport in via proton symport (rxn05651_c0), EC 2.A.53.-.-
   Sulfate [extracellular space] + 2 H+ [extracellular space] <=> 2 H+ [cytosol] + Sulfate [cytosol]
   Genes: NZ_CP004387_1_1616116_1612997 or NZ_CP004387_1_1657593_1656271 or NZ_CP004387_1_2336153_2334513 or NZ_CP004387_1_2438321_2440015 or NZ_CP004387_1_2862934_2861690 or NZ_CP004387_1_3148597_3146891 or NZ_CP004387_1_4011299_4012765 or NZ_CP004387_1_4047336_4044325 or NZ_CP004387_1_4050416_4047363 or NZ_CP004387_1_859695_856537

4. sulfate transport via sodium symport (rxn12811_c0)
   Sulfate [extracellular space] + 2 Na+ [extracellular space] <=> Sulfate [cytosol] + 2 Na+ [cytosol]
   Genes: NZ_CP004387_1_1616116_1612997 or NZ_CP004387_1_1657593_1656271 or NZ_CP004387_1_2336153_2334513 or NZ_CP004387_1_2438321_2440015 or NZ_CP004387_1_2862934_2861690 or NZ_CP004387_1_3148597_3146891 or NZ_CP004387_1_4011299_4012765 or NZ_CP004387_1_4047336_4044325 or NZ_CP004387_1_4050416_4047363 or NZ_CP004387_1_859695_856537

5. Bacterial Gram-negative biomass reaction (bio1)
   34.9229 H2O + 0.00394668 TPP + 0.00394668 Riboflavin + 0.00729445 Fe2+ + 0.00729445 fe3 + 40.1655 ATP + 0.00394668 NAD + 0.249808 L-Glutamate + 0.249808 L-Glutamine + 0.00394668 GSH + 0.00394668 NADP + 0.00394668 CoA + 0.136423 UTP + 0.00394668 FAD + 0.145888 L-Methionine + 0.00394668 S-Adenosyl-L-methionine + 0.204842 L-Serine + 0.487625 L-Alanine + 0.00394668 Pyridoxal phosphate + 0.203372 GTP + 0.228824 L-Aspartate + 0.581552 Glycine + 0.325749 L-Lysine + 0.00729445 Sulfate + 0.280784 L-Arginine + 0.126318 CTP + 0.0539585 L-Tryptophan + 0.175865 L-Phenylalanine + 0.130899 L-Tyrosine + 0.0869331 L-Cysteine + 0.00394668 Tetrahydrofolate + 0.00394668 10-Formyltetrahydrofolate + 0.00394668 5-Methyltetrahydrofolate + 0.240815 L-Threonine + 0.427671 L-Leucine + 0.0246833 dATP + 0.00394668 Putrescine + 0.0899308 L-Histidine + 0.401691 L-Valine + 0.209839 L-Proline + 0.0254861 dGTP + 0.00394668 Spermidine + 0.0246833 TTP + 0.275788 L-Isoleucine + 0.0254861 dCTP + 0.00394668 Siroheme + 0.00394668 Calomide + 0.00729445 Cl- + 0.013799 Bactoprenyl diphosphate + 0.00394668 Heme + 0.00729445 Mn2+ + 0.00729445 Zn2+ + 0.00729445 Co2+ + 0.00394668 ACP + 0.228824 L-Asparagine + 0.00729445 Ca2+ + 0.00729445 Cu2+ + 0.00729445 K+ + 0.0104044 Phosphatidylglycerol dioctadecanoyl + 0.0104044 phosphatidylethanolamine dioctadecanoyl + 0.0104044 Diisoheptadecanoylphosphatidylethanolamine + 0.0104044 Dianteisoheptadecanoylphosphatidylethanolamine + 0.0104044 Diisoheptadecanoylphosphatidylglycerol + 0.0104044 Dianteisoheptadecanoylphosphatidylglycerol + 0.00729445 Mg + 0.0104044 Stearoylcardiolipin (B. subtilis) + 0.0104044 Isoheptadecanoylcardiolipin (B. subtilis) + 0.0104044 Anteisoheptadecanoylcardiolipin (B. subtilis) + 0.013799 core oligosaccharide lipid A + 0.013799 Peptidoglycan polymer (n subunits) => 0.731928 PPi + 39.9927 Phosphate + 40 H+ + 40 ADP + 0.00394668 Dimethylbenzimidazole + 0.00394668 Cobinamide + 0.00394668 apo-ACP + 0.013799 Peptidoglycan polymer (n-1 subunits) + Biomass  (cytosol)

6. Urea-ABC transport (rxn05157_c0)
   H2O [cytosol] + ATP [cytosol] + Urea [extracellular space] => Phosphate [cytosol] + H+ [cytosol] + ADP [cytosol] + Urea [cytosol]
   Genes: NZ_CP004387_1_3138872_3137694

7. Urea transport via facilitate diffusion (rxn05667_c0)
   Urea [extracellular space] <=> Urea [cytosol]
   MetaNetX MNXR105156

8. choline transport via ABC system (rxn05159_c0)
   H2O [cytosol] + ATP [cytosol] + Choline [extracellular space] => Phosphate [cytosol] + H+ [cytosol] + Choline [cytosol] + ADP [cytosol]
   Genes: NZ_CP004387_1_779925_781001

9. D-galactose transport via ABC system (rxn05162_c0)
   H2O [cytosol] + ATP [cytosol] + Galactose [extracellular space] => Phosphate [cytosol] + H+ [cytosol] + ADP [cytosol] + Galactose [cytosol]
   Genes: NZ_CP004387_1_779925_781001
   MetaNetX MNXR100023

10. putrescine transport via ABC system (rxn05163_c0), EC 3.6.3.31
   H2O [cytosol] + ATP [cytosol] + Putrescine [extracellular space] => Phosphate [cytosol] + H+ [cytosol] + ADP [cytosol] + Putrescine [cytosol]
   Genes: NZ_CP004387_1_779925_781001
   MetaNetX MNXR103338

11. nonpolar-amino-acid-transporting ATPase (rxn05165_c0), EC 3.6.3.22
   H2O [cytosol] + ATP [cytosol] + L-Proline [extracellular space] => Phosphate [cytosol] + H+ [cytosol] + ADP [cytosol] + L-Proline [cytosol]
   MetaNetX MNXR103210

12. Na+/Proline-L symporter (rxn05221_c0)
   L-Proline [extracellular space] + Na+ [extracellular space] <=> L-Proline [cytosol] + Na+ [cytosol]
   Genes: NZ_CP004387_1_3482801_3479361 or NZ_CP004387_1_897930_899363
   MetaNetX MNXR103197

13. L-proline transport in via proton symport (rxn05638_c0)
   L-Proline [extracellular space] + H+ [extracellular space] <=> H+ [cytosol] + L-Proline [cytosol]
   Genes: NZ_CP004387_1_3482801_3479361 or NZ_CP004387_1_897930_899363
   MetaNetX MNXR103211

14. transport of l-proline [extraorganism-cytosol](secondary symport) (rxn12451_c0)
   H+ [extracellular space] + L-Proline [periplasm] <=> H+ [cytosol] + L-Proline [cytosol]
   Genes: NZ_CP004387_1_3482801_3479361 or NZ_CP004387_1_897930_899363

15. D-xylose transport via ABC system (rxn05167_c0)
   H2O [cytosol] + ATP [cytosol] + Xylose [extracellular space] => Phosphate [cytosol] + H+ [cytosol] + ADP [cytosol] + Xylose [cytosol]
   Genes: NZ_CP004387_1_3121485_3120445 or NZ_CP004387_1_779925_781001

16. spermidine transport via ABC system (rxn05175_c0), EC 3.6.3.31
   H2O [cytosol] + ATP [cytosol] + Spermidine [extracellular space] => Phosphate [cytosol] + H+ [cytosol] + ADP [cytosol] + Spermidine [cytosol]
   Genes: NZ_CP004387_1_779925_781001
   MetaNetX MNXR104494

17. thiosulfate transport via ABC system (rxn05176_c0), EC 3.6.3.25, 7.3.2.d
   H2O [cytosol] + ATP [cytosol] + H2S2O3 [extracellular space] => Phosphate [cytosol] + H+ [cytosol] + ADP [cytosol] + H2S2O3 [cytosol]
   Genes: NZ_CP004387_1_3081250_3082284 or NZ_CP004387_1_3124258_3123308
   MetaNetX MNXR104964

18. Carnitine-ABC transport (rxn05180_c0)
   H2O [cytosol] + ATP [cytosol] + Carnitine [extracellular space] => Phosphate [cytosol] + H+ [cytosol] + ADP [cytosol] + Carnitine [cytosol]
   Genes: NZ_CP004387_1_1498145_1499656

19. L-carnitine outward transport (H+ antiport) (rxn08262_c0)
   Carnitine [extracellular space] + H+ [extracellular space] <=> H+ [cytosol] + Carnitine [cytosol]
   Genes: NZ_CP004387_1_1498145_1499656

20. transport of l-carnitine [extraorganism-cytosol](secondary symport) (rxn12364_c0)
   H+ [extracellular space] + Carnitine [periplasm] <=> H+ [cytosol] + Carnitine [cytosol]
   Genes: NZ_CP004387_1_1498145_1499656

21. Glycine betaine transport via ABC system (rxn05181_c0), EC 3.A.1.12.-
   H2O [cytosol] + ATP [cytosol] + BET [extracellular space] => Phosphate [cytosol] + H+ [cytosol] + ADP [cytosol] + BET [cytosol]
   MetaNetX MNXR100314

22. Glycine betaine transport via proton symport, reversible (rxn05579_c0), EC 2.A.1.6.-
   BET [extracellular space] + H+ [extracellular space] <=> H+ [cytosol] + BET [cytosol]
   Genes: NZ_CP004387_1_2692731_2691253 or NZ_CP004387_1_897930_899363
   MetaNetX MNXR100315

23. transport of betaine [extraorganism-cytosol](secondary symport) (rxn12375_c0)
   H+ [extracellular space] + BET [periplasm] <=> H+ [cytosol] + BET [cytosol]
   Genes: NZ_CP004387_1_2692731_2691253 or NZ_CP004387_1_897930_899363

24. Crotono-betaine ABC transport (rxn05192_c0)
   H2O [cytosol] + ATP [cytosol] + crotonobetaine [extracellular space] => Phosphate [cytosol] + H+ [cytosol] + ADP [cytosol] + crotonobetaine [cytosol]
   Genes: NZ_CP004387_1_1498145_1499656

25. cronobetaine outward transport (H+ antiport) (rxn08270_c0)
   crotonobetaine [extracellular space] + H+ [extracellular space] <=> H+ [cytosol] + crotonobetaine [cytosol]
   Genes: NZ_CP004387_1_1498145_1499656

26. Uridine permease (rxn05199_c0)
   H+ [extracellular space] + Uridine [extracellular space] <=> H+ [cytosol] + Uridine [cytosol]
   Genes: NZ_CP004387_1_2862934_2861690
   MetaNetX MNXR105166

27. uridine transport in via sodium symport (rxn10895_c0)
   Uridine [extracellular space] + Na+ [extracellular space] <=> Uridine [cytosol] + Na+ [cytosol]
   Genes: NZ_CP004387_1_2862934_2861690

28. transport of uridine [extraorganism-cytosol](secondary symport) (rxn12460_c0)
   H+ [extracellular space] + Uridine [periplasm] <=> H+ [cytosol] + Uridine [cytosol]
   Genes: NZ_CP004387_1_2862934_2861690

29. Na+/malate symporter (rxn05207_c0)
   L-Malate [extracellular space] + 2 Na+ [extracellular space] <=> L-Malate [cytosol] + 2 Na+ [cytosol]
   Genes: NZ_CP004387_1_135897_137063 or NZ_CP004387_1_1812058_1810868

30. Maltose permease MAL31 (rxn05605_c0), EC 2.A.56.-.-
   2 H+ [extracellular space] + L-Malate [extracellular space] <=> 2 H+ [cytosol] + L-Malate [cytosol]
   Genes: NZ_CP004387_1_135897_137063 or NZ_CP004387_1_1812058_1810868

31. transport of malate [extraorganism-cytosol](secondary symport) TDT family (rxn12446_c0)
   H+ [extracellular space] + L-Malate [periplasm] <=> H+ [cytosol] + L-Malate [cytosol]
   Genes: NZ_CP004387_1_135897_137063 or NZ_CP004387_1_1812058_1810868

32. phosphate Na+ symporter (rxn05210_c0)
   Phosphate [extracellular space] + 2 Na+ [extracellular space] <=> Phosphate [cytosol] + 2 Na+ [cytosol]
   Genes: NZ_CP004387_1_677928_679448

33. Transport of citrate, extracellular (rxn05211_c0), EC 2.A.1.6.-
   3 H+ [extracellular space] + Citrate [extracellular space] <=> 3 H+ [cytosol] + Citrate [cytosol]
   Genes: NZ_CP004387_1_1480207_1481706 or NZ_CP004387_1_1657593_1656271 or NZ_CP004387_1_3471605_3470346

34. transport of citrate [extraorganism-cytosol](secondary symport) (rxn12371_c0)
   H+ [extracellular space] + Citrate [periplasm] <=> H+ [cytosol] + Citrate [cytosol]
   Genes: NZ_CP004387_1_1480207_1481706 or NZ_CP004387_1_1657593_1656271 or NZ_CP004387_1_3471605_3470346

35. Alanine-Sodium symporter (rxn05215_c0)
   Na+ [extracellular space] + L-Alanine [extracellular space] <=> L-Alanine [cytosol] + Na+ [cytosol]
   Genes: NZ_CP004387_1_1054830_1053481
   MetaNetX MNXR95692

36. L-alanine transport in via proton symport (rxn05496_c0)
   H+ [extracellular space] + L-Alanine [extracellular space] <=> H+ [cytosol] + L-Alanine [cytosol]
   Genes: NZ_CP004387_1_1054830_1053481
   MetaNetX MNXR95704

37. Aspartate-H+ symport (rxn05217_c0)
   H+ [extracellular space] + L-Aspartate [extracellular space] <=> H+ [cytosol] + L-Aspartate [cytosol]
   Genes: NZ_CP004387_1_1812058_1810868 or NZ_CP004387_1_2438321_2440015 or NZ_CP004387_1_4011299_4012765

38. GLUt2 (rxn05297_c0)
   H+ [extracellular space] + L-Glutamate [extracellular space] <=> H+ [cytosol] + L-Glutamate [cytosol]
   Genes: NZ_CP004387_1_1584883_1583408 or NZ_CP004387_1_1812058_1810868

39. Na+/glutamate symport (rxn05298_c0)
   Na+ [extracellular space] + L-Glutamate [extracellular space] <=> L-Glutamate [cytosol] + Na+ [cytosol]
   Genes: NZ_CP004387_1_1584883_1583408 or NZ_CP004387_1_1812058_1810868

40. Inorganic phosphate transporter (rxn05312_c0), EC 2.A.20.-.-
   Phosphate [extracellular space] + 2 H+ [extracellular space] <=> Phosphate [cytosol] + 2 H+ [cytosol]
   Genes: NZ_CP004387_1_677928_679448
   MetaNetX MNXR102872

41. Ammonia transport via diffusion (rxn05466_c0)
   NH3 [extracellular space] <=> NH3 [cytosol]
   Genes: NZ_CP004387_1_1814573_1813437
   MetaNetX MNXR101950

42. pyruvate reversible transport via proton symport (rxn05469_c0)
   H+ [extracellular space] + Pyruvate [extracellular space] <=> H+ [cytosol] + Pyruvate [cytosol]
   Genes: NZ_CP004387_1_3471605_3470346

43. glycolate transport via proton symport, reversible (rxn05470_c0)
   H+ [extracellular space] + Glycolate [extracellular space] <=> H+ [cytosol] + Glycolate [cytosol]
   Genes: NZ_CP004387_1_3471605_3470346
   MetaNetX MNXR100334

44. glycolate transport via sodium symport (periplasm) (rxn08652_c0)
   Na+ [extracellular space] + Glycolate [extracellular space] <=> Glycolate [cytosol] + Na+ [cytosol]
   Genes: NZ_CP004387_1_3471605_3470346

45. transport of glycolate [extraorganism-cytosol](secondary symport) (rxn12367_c0)
   H+ [extracellular space] + Glycolate [periplasm] <=> H+ [cytosol] + Glycolate [cytosol]
   Genes: NZ_CP004387_1_3471605_3470346

46. acetate reversible transport via proton symport (rxn05488_c0), EC 2.A.1.13.-
   H+ [extracellular space] + Acetate [extracellular space] <=> H+ [cytosol] + Acetate [cytosol]
   Genes: NZ_CP004387_1_1480207_1481622 or NZ_CP004387_1_1616116_1612997 or NZ_CP004387_1_1812058_1810868 or NZ_CP004387_1_3471605_3470346
   MetaNetX MNXR95429

47. Na+/Acetate symport (periplasm) (rxn08062_c0)
   Na+ [extracellular space] + Acetate [extracellular space] <=> Acetate [cytosol] + Na+ [cytosol]
   Genes: NZ_CP004387_1_1480207_1481622 or NZ_CP004387_1_1616116_1612997 or NZ_CP004387_1_1812058_1810868 or NZ_CP004387_1_3471605_3470346

48. arsenite transporter via uniport (rxn05507_c0)
   Arsenite [cytosol] <=> Arsenite [extracellular space]
   Genes: NZ_CP004387_1_3148495_3146852 or NZ_CP004387_1_3963867_3962806
   MetaNetX MNXR96073

49. cellobiose transport via PEP:Pyr PTS (rxn05518_c0)
   Phosphoenolpyruvate [cytosol] + CELB [extracellular space] => Pyruvate [cytosol] + cellobiose 6-phoshate [cytosol]
   Genes: NZ_CP004387_1_3121485_3120445

50. D-fructose transport via PEP:Pyr PTS (rxn05560_c0)
   Phosphoenolpyruvate [cytosol] + D-Fructose [extracellular space] => Pyruvate [cytosol] + D-fructose-1-phosphate [cytosol]
   Genes: NZ_CP004387_1_234361_235908

51. glycine transport in/out via proton symport (rxn05582_c0), EC 2.A.3.1.-
   H+ [extracellular space] + Glycine [extracellular space] <=> H+ [cytosol] + Glycine [cytosol]
   Genes: NZ_CP004387_1_1054830_1053481 or NZ_CP004387_1_2692731_2691253 or NZ_CP004387_1_897930_899363
   MetaNetX MNXR100368

52. glycine transport in via sodium symport (periplasm) (rxn08661_c0)
   Na+ [extracellular space] + Glycine [extracellular space] <=> Glycine [cytosol] + Na+ [cytosol]
   Genes: NZ_CP004387_1_1054830_1053481 or NZ_CP004387_1_2692731_2691253 or NZ_CP004387_1_897930_899363

53. Myo-inositol transporter 1 (rxn05593_c0)
   H+ [extracellular space] + L-Inositol [extracellular space] <=> H+ [cytosol] + L-Inositol [cytosol]
   Genes: NZ_CP004387_1_779925_781001

54. Na+/myo-inositol symporter (periplasm) (rxn08752_c0)
   Na+ [extracellular space] + L-Inositol [extracellular space] <=> L-Inositol [cytosol] + Na+ [cytosol]
   Genes: NZ_CP004387_1_779925_781001

55. potassium irreversible transport via proton symporter (rxn05595_c0), EC 2.A.37.-.-
   H+ [cytosol] + K+ [extracellular space] <=> H+ [extracellular space] + K+ [cytosol]
   Genes: NZ_CP004387_1_1811929_1810733 or NZ_CP004387_1_2442635_2444215 or NZ_CP004387_1_2692731_2691253 or NZ_CP004387_1_27629_26244 or NZ_CP004387_1_29091_27721 or NZ_CP004387_1_3722047_3719171 or NZ_CP004387_1_4109884_4111572
   MetaNetX MNXR100951

56. Na(+)-transporting ATPase (rxn05622_c0), EC 3.6.3.7, 7.2.2.1, 7.2.2.3
   H2O [cytosol] + ATP [cytosol] + Na+ [cytosol] => Phosphate [cytosol] + H+ [cytosol] + ADP [cytosol] + Na+ [extracellular space]
   Genes: NZ_CP004387_1_1573283_1575043 or NZ_CP004387_1_1575057_1576295 or NZ_CP004387_1_2241739_2240396 or NZ_CP004387_1_3124258_3123308 or NZ_CP004387_1_4087900_4086530 or NZ_CP004387_1_4090382_4088841
   MetaNetX MNXR101802

57. L-rhamnose transport via proton symport (rxn05646_c0)
   H+ [extracellular space] + L-Rhamnose [extracellular space] <=> H+ [cytosol] + L-Rhamnose [cytosol]
   Genes: NZ_CP004387_1_3666472_3668262
   MetaNetX MNXR104041

58. L-fucose transport via proton symport (rxn05691_c0)
   H+ [extracellular space] + L-Fucose [extracellular space] <=> H+ [cytosol] + L-Fucose [cytosol]
   Genes: NZ_CP004387_1_779925_781001

59. L-alanine transport via ABC system (periplasm) (rxn08097_c0), EC 3.6.3.22
   H2O [cytosol] + ATP [cytosol] + L-Alanine [extracellular space] => Phosphate [cytosol] + H+ [cytosol] + ADP [cytosol] + L-Alanine [cytosol]
   Genes: NZ_CP004387_1_3666445_3667443

60. L-aspartate transport via ABC system (periplasm) (rxn08165_c0), EC 3.6.3.21
   H2O [cytosol] + ATP [cytosol] + L-Aspartate [extracellular space] => Phosphate [cytosol] + H+ [cytosol] + ADP [cytosol] + L-Aspartate [cytosol]
   Genes: NZ_CP004387_1_1812058_1810868 or NZ_CP004387_1_2438321_2440015 or NZ_CP004387_1_4011299_4012765
   MetaNetX MNXR96103

61. Chloride/proton antiport (rxn08233_c0)
   H+ [cytosol] + 2 Cl- [extracellular space] <=> 2 Cl- [cytosol] + H+ [extracellular space]
   Genes: NZ_CP004387_1_1616116_1612997 or NZ_CP004387_1_1657593_1656271 or NZ_CP004387_1_2862934_2861690 or NZ_CP004387_1_4050416_4047363 or NZ_CP004387_1_859695_856537
   MetaNetX MNXR96796

62. D-lactate transport via proton symport (periplasm) (rxn08350_c0)
   H+ [extracellular space] + D-Lactate [extracellular space] <=> H+ [cytosol] + D-Lactate [cytosol]
   Genes: NZ_CP004387_1_3471605_3470346
   MetaNetX MNXR97838

63. transport of d-lactate [extraorganism-cytosol](secondary symport) (rxn12366_c0)
   H+ [extracellular space] + D-Lactate [periplasm] <=> H+ [cytosol] + D-Lactate [cytosol]
   Genes: NZ_CP004387_1_3471605_3470346

64. deoxyuridine transport in via proton symport (periplasm) (rxn08376_c0)
   H+ [extracellular space] + Deoxyuridine [extracellular space] <=> H+ [cytosol] + Deoxyuridine [cytosol]
   Genes: NZ_CP004387_1_2862934_2861690
   MetaNetX MNXR97820

65. transport of deoxyuridine [extraorganism-cytosol](secondary symport) (rxn12418_c0)
   H+ [extracellular space] + Deoxyuridine [periplasm] <=> H+ [cytosol] + Deoxyuridine [cytosol]
   Genes: NZ_CP004387_1_2862934_2861690

66. ferrichrome transport via ton system (extracellular) (rxn08498_c0)
   H+ [extracellular space] + Ferrichrome [periplasm] <=> H+ [cytosol] + Ferrichrome [extracellular space]
   Genes: NZ_CP004387_1_3637046_3639103

67. ferrichrome transport via ABC system (rxn05188_c0)
   H2O [cytosol] + ATP [cytosol] + Ferrichrome [extracellular space] => Phosphate [cytosol] + H+ [cytosol] + ADP [cytosol] + Ferrichrome [cytosol]
   Genes: NZ_CP004387_1_3637046_3639103
   MetaNetX MNXR99535

68. Fructose transport via PEP:Pyr PTS (f6p generating) (periplasm) (rxn08535_c0)
   Phosphoenolpyruvate [cytosol] + D-Fructose [extracellular space] => Pyruvate [cytosol] + D-fructose-6-phosphate [cytosol]
   Genes: NZ_CP004387_1_234361_235908

69. Mercury (Hg+2) ABC transporter (periplasm) (rxn08715_c0)
   H2O [cytosol] + ATP [cytosol] + Hg2+ [cytosol] => Phosphate [cytosol] + H+ [cytosol] + ADP [cytosol] + Hg2+ [extracellular space]
   Genes: NZ_CP004387_1_3217203_3219557

70. mercury (Hg+2) transport out via proton antiport (periplasm) (rxn08716_c0)
   Hg2+ [cytosol] + H+ [extracellular space] <=> H+ [cytosol] + Hg2+ [extracellular space]
   Genes: NZ_CP004387_1_2713582_2712752

71. maltotetraose transport via ABC system (periplasm) (rxn08877_c0), EC 3.6.3.18, 7.5.2.1
   H2O [cytosol] + ATP [cytosol] + Maltotetraose [extracellular space] => Phosphate [cytosol] + H+ [cytosol] + ADP [cytosol] + Maltotetraose [cytosol]
   Genes: NZ_CP004387_1_3121485_3120445 or NZ_CP004387_1_779925_781001
   MetaNetX MNXR101360

72. Thiamine transporter (rxn09657_c0)
   H+ [extracellular space] + Thiamin [extracellular space] <=> H+ [cytosol] + Thiamin [cytosol]
   Genes: NZ_CP004387_1_1616116_1612997 or NZ_CP004387_1_859695_856537

73. maltose transport in via proton symport (rxn09673_c0)
   Maltose [extracellular space] + H+ [extracellular space] <=> H+ [cytosol] + Maltose [cytosol]
   Genes: NZ_CP004387_1_3121485_3120445 or NZ_CP004387_1_3666472_3668262 or NZ_CP004387_1_779925_781001
   MetaNetX MNXR101365

74. D-fructose transport in via proton symport (rxn09681_c0)
   H+ [extracellular space] + D-Fructose [extracellular space] <=> H+ [cytosol] + D-Fructose [cytosol]
   Genes: NZ_CP004387_1_677928_679448

75. Lead (Pb+2) ABC transporter (rxn10344_c0)
   H2O [cytosol] + ATP [cytosol] + Pb [cytosol] => Phosphate [cytosol] + H+ [cytosol] + ADP [cytosol] + Pb [extracellular space]
   Genes: NZ_CP004387_1_3217161_3219521 or NZ_CP004387_1_391837_389435

76. sulfate transport exchange via proton symport (rxn10604_c0)
   H+ [extracellular space] + Sulfite [extracellular space] <=> H+ [cytosol] + Sulfite [cytosol]

77. potassium sodium antiporter (rxn10820_c0)
   Na+ [extracellular space] + K+ [cytosol] <=> Na+ [cytosol] + K+ [extracellular space]
   Genes: NZ_CP004387_1_1811929_1810733 or NZ_CP004387_1_2442635_2444215 or NZ_CP004387_1_2692731_2691253 or NZ_CP004387_1_27629_26244 or NZ_CP004387_1_29091_27721 or NZ_CP004387_1_3722047_3719171 or NZ_CP004387_1_4109884_4111572
   MetaNetX MNXR101907

78. L-arabinose transport via ABC system (rxn10822_c0)
   H2O [cytosol] + ATP [cytosol] + D-Arabinose [extracellular space] => Phosphate [cytosol] + H+ [cytosol] + ADP [cytosol] + D-Arabinose [cytosol]
   Genes: NZ_CP004387_1_779925_781001

79. D-Arabinose transport via proton symport (rxn12574_c0)
   H+ [extracellular space] + D-Arabinose [extracellular space] <=> H+ [cytosol] + D-Arabinose [cytosol]
   Genes: NZ_CP004387_1_2862982_2861597 or NZ_CP004387_1_2881211_2882266

80. CoA transporter (rxn10832_c0)
   CoA [extracellular space] <=> CoA [cytosol]
   Genes: NZ_CP004387_1_129575_130849 or NZ_CP004387_1_2292303_2294039

81. rxn11140 (rxn11140_c0)
   H2O [cytosol] + ATP [cytosol] + Maltodextrin [extracellular space] => Phosphate [cytosol] + H+ [cytosol] + ADP [cytosol] + Maltodextrin [cytosol]
   Genes: NZ_CP004387_1_779925_781001

82. ammonia transporter (rxn11158_c0)
   H+ [extracellular space] + NH3 [extracellular space] => H+ [cytosol] + NH3 [cytosol]
   Genes: NZ_CP004387_1_1814573_1813437

83. glutamate ABC transporter permease protein (rxn11235_c0), EC 3.6.3.21
   H2O [cytosol] + ATP [cytosol] + L-Glutamate [extracellular space] => Phosphate [cytosol] + H+ [cytosol] + ADP [cytosol] + L-Glutamate [cytosol]
   Genes: NZ_CP004387_1_1584883_1583408 or NZ_CP004387_1_1812058_1810868
   MetaNetX MNXR100299

84. rxn11334 (rxn11334_c0)
   H+ [extracellular space] + Nicotinamide [extracellular space] <=> H+ [cytosol] + Nicotinamide [cytosol]
   Genes: NZ_CP004387_1_2042121_2040784

85. transport of lactate [extraorganism-cytosol](secondary symport) (rxn12365_c0)
   H+ [extracellular space] + L-Lactate [periplasm] <=> H+ [cytosol] + L-Lactate [cytosol]
   Genes: NZ_CP004387_1_3471605_3470346

86. L-lactate reversible transport via proton symport (rxn05602_c0)
   H+ [extracellular space] + L-Lactate [extracellular space] <=> H+ [cytosol] + L-Lactate [cytosol]
   Genes: NZ_CP004387_1_3471605_3470346
   MetaNetX MNXR101277